A KEGG organism pathway
Organism: Streptomyces sp. RPA4-5 (Prokaryotes > Bacteria > Actinomycetota > Streptomyces)
The steps and any description are KEGG's general ones. This genome's genes are matched to them by orthology.
Only part of this genome's gene assignments is listed here.

[Reaction sequence 1]
1. ADP => dADP. dADP + Thioredoxin disulfide + H2O <=> Thioredoxin + ADP (R02017, EC 1.17.4.1). Catalysed by ribonucleoside-diphosphate reductase alpha chain: HEP86_27005, HEP86_29755; ribonucleoside-diphosphate reductase beta chain: HEP86_27000.
2. dADP <=> dATP. ATP + dADP <=> ADP + dATP (R01137, EC 2.7.4.6). Catalysed by nucleoside-diphosphate kinase: HEP86_03470, HEP86_04855, ndk (HEP86_14500).
3. New starting compound: GDP => dGDP. dGDP + Thioredoxin disulfide + H2O <=> GDP + Thioredoxin (R02019, EC 1.17.4.1). Catalysed by ribonucleoside-diphosphate reductase alpha chain: HEP86_27005, HEP86_29755; ribonucleoside-diphosphate reductase beta chain: HEP86_27000.
4. dGDP <=> dGTP. ATP + dGDP <=> ADP + dGTP (R01857, EC 2.7.4.6). Catalysed by nucleoside-diphosphate kinase: HEP86_03470, HEP86_04855, ndk.
5. New starting compound: CDP => dCDP. dCDP + Thioredoxin disulfide + H2O <=> Thioredoxin + CDP (R02024, EC 1.17.4.1). Catalysed by ribonucleoside-diphosphate reductase alpha chain: HEP86_27005, HEP86_29755; ribonucleoside-diphosphate reductase beta chain: HEP86_27000.
6. dCDP <=> dCTP. ATP + dCDP <=> ADP + dCTP (R02326, EC 2.7.4.6). Catalysed by nucleoside-diphosphate kinase: HEP86_03470, HEP86_04855, ndk.
7. New starting compound: UDP <=> dUDP. dUDP + Thioredoxin disulfide + H2O <=> Thioredoxin + UDP (R02018, EC 1.17.4.1). Catalysed by ribonucleoside-diphosphate reductase alpha chain: HEP86_27005, HEP86_29755; ribonucleoside-diphosphate reductase beta chain: HEP86_27000.
8. dUDP <=> dUTP. ATP + dUDP <=> ADP + dUTP (R02331, EC 2.7.4.6). Catalysed by nucleoside-diphosphate kinase: HEP86_03470, HEP86_04855, ndk.

[Reaction sequence 2]
1. IMP => Xanthosine 5'-phosphate. IMP + NAD+ + H2O <=> Xanthosine 5'-phosphate + NADH + H+ (R01130, EC 1.1.1.205). Catalysed by IMP dehydrogenase: HEP86_17920, guaB (HEP86_17925).
2. Xanthosine 5'-phosphate => GMP. ATP + Xanthosine 5'-phosphate + Ammonia <=> AMP + Diphosphate + GMP (R01230, EC 6.3.5.2). Catalysed by GMP synthase (glutamine-hydrolysing): guaA (HEP86_24810). Alternatively: ATP + Xanthosine 5'-phosphate + L-Glutamine + H2O <=> AMP + Diphosphate + GMP + L-Glutamate (R01231, EC 6.3.5.2). Catalysed by GMP synthase (glutamine-hydrolysing): guaA.
3. GMP <=> GDP. ATP + GMP <=> ADP + GDP (R00332, EC 2.7.4.8). Catalysed by guanylate kinase: gmk (HEP86_08225).
4. GDP <=> GTP. ATP + GDP <=> ADP + GTP (R00330, EC 2.7.4.6). Catalysed by nucleoside-diphosphate kinase: HEP86_03470, HEP86_04855, ndk.

[Reaction sequence 3]
1. UMP <=> UDP. ATP + UMP <=> ADP + UDP (R00158, EC 2.7.4.22). Catalysed by uridylate kinase: HEP86_28985.
2. UDP <=> UTP. ATP + UDP <=> ADP + UTP (R00156, EC 2.7.4.6). Catalysed by nucleoside-diphosphate kinase: HEP86_03470, HEP86_04855, ndk.
3. UTP => CTP. ATP + UTP + Ammonia <=> ADP + Orthophosphate + CTP (R00571, EC 6.3.4.2). Catalysed by CTP synthase: HEP86_10020. Alternatively: ATP + UTP + L-Glutamine + H2O <=> ADP + Orthophosphate + CTP + L-Glutamate (R00573, EC 6.3.4.2). Catalysed by CTP synthase: HEP86_10020.
4. CTP <=> CDP. ATP + CDP <=> ADP + CTP (R00570, EC 2.7.4.6). Catalysed by nucleoside-diphosphate kinase: HEP86_03470, HEP86_04855, ndk.

[Reaction sequence 4 (genes listed for only part of it)]
1. AMP => IMP. Reaction R00181.
2. IMP => Inosine. IMP + H2O <=> Inosine + Orthophosphate (R01126, EC 3.1.3.5). Catalysed by 5'-nucleotidase: HEP86_08710, HEP86_23880; 5'-nucleotidase: HEP86_15600.
3. From the substrate of step 1: AMP => Adenosine. AMP + H2O <=> Adenosine + Orthophosphate (R00183, EC 3.1.3.5). Catalysed by 5'-nucleotidase: HEP86_08710, HEP86_23880; 5'-nucleotidase: HEP86_15600.
4. Adenosine => Inosine. Adenosine + H2O <=> Inosine + Ammonia (R01560, EC 3.5.4.4). Catalysed by adenosine deaminase: HEP86_18335, HEP86_25520; purine-nucleoside/S-methyl-5'-thioadenosine phosphorylase / adenosine deaminase: pgeF (HEP86_11595).
5. Inosine <=> Hypoxanthine. Inosine + Orthophosphate <=> Hypoxanthine + alpha-D-Ribose 1-phosphate (R01863, EC 2.4.2.1). Catalysed by purine-nucleoside phosphorylase: HEP86_25595; purine-nucleoside/S-methyl-5'-thioadenosine phosphorylase / adenosine deaminase: pgeF.
6. Hypoxanthine => Xanthine. Hypoxanthine + NAD+ + H2O <=> Xanthine + NADH + H+ (R01768, EC 1.17.1.4). Catalysed by xanthine dehydrogenase YagR molybdenum-binding subunit: HEP86_31535, HEP86_35435, HEP86_38690; xanthine dehydrogenase YagS FAD-binding subunit: HEP86_31530, HEP86_35430, HEP86_38685; xanthine dehydrogenase YagT iron-sulfur-binding subunit: HEP86_31525, HEP86_35425, HEP86_38680.
7. Xanthine => Urate. Xanthine + NAD+ + H2O <=> Urate + NADH + H+ (R02103, EC 1.17.1.4). Catalysed by xanthine dehydrogenase YagR molybdenum-binding subunit: HEP86_31535, HEP86_35435, HEP86_38690; xanthine dehydrogenase YagS FAD-binding subunit: HEP86_31530, HEP86_35430, HEP86_38685; xanthine dehydrogenase YagT iron-sulfur-binding subunit: HEP86_31525, HEP86_35425, HEP86_38680.

[Reaction sequence 5]
1. IMP => N6-(1,2-Dicarboxyethyl)-AMP. GTP + IMP + L-Aspartate <=> GDP + Orthophosphate + N6-(1,2-Dicarboxyethyl)-AMP (R01135, EC 6.3.4.4). Catalysed by adenylosuccinate synthase: HEP86_19555.
2. N6-(1,2-Dicarboxyethyl)-AMP => AMP. N6-(1,2-Dicarboxyethyl)-AMP <=> Fumarate + AMP (R01083, EC 4.3.2.2). Catalysed by adenylosuccinate lyase: HEP86_36555.
3. AMP <=> ADP. ATP + AMP <=> 2 ADP (R00127, EC 2.7.4.3). Catalysed by adenylate kinase: HEP86_18140.
4. ADP <=> ATP. ATP + NDP <=> ADP + Nucleoside triphosphate (R00331, EC 2.7.4.6). Catalysed by nucleoside-diphosphate kinase: HEP86_03470, HEP86_04855, ndk.

[Reaction sequence 6]
1. GMP => Guanosine. GMP + H2O <=> Guanosine + Orthophosphate (R01227, EC 3.1.3.5). Catalysed by 5'-nucleotidase: HEP86_08710, HEP86_23880; 5'-nucleotidase: HEP86_15600.
2. Guanosine <=> Guanine. Guanosine + Orthophosphate <=> Guanine + alpha-D-Ribose 1-phosphate (R02147, EC 2.4.2.1). Catalysed by purine-nucleoside phosphorylase: HEP86_25595; purine-nucleoside/S-methyl-5'-thioadenosine phosphorylase / adenosine deaminase: pgeF.
3. Guanine => Xanthine. Guanine + H2O <=> Xanthine + Ammonia (R01676, EC 3.5.4.3). Catalysed by guanine deaminase: HEP86_07075.
4. Xanthine => Urate. Reaction R02103 (HEP86_31535, HEP86_35435, HEP86_38690, HEP86_31530, HEP86_35430, HEP86_38685, HEP86_31525, HEP86_35425, HEP86_38680), as in step 7 of reaction sequence 4.

[Reaction sequence 7 (genes listed for only part of it)]
1. UDP <=> dUDP. Reaction R02018 (HEP86_27005, HEP86_29755, HEP86_27000), as in step 7 of reaction sequence 1.
2. dUDP <=> dUTP. Reaction R02331 (HEP86_03470, HEP86_04855, ndk), as in step 8 of reaction sequence 1.
3. dUTP => dUMP. dUTP + H2O <=> dUMP + Diphosphate (R02100, EC 3.6.1.23). Catalysed by dUTP diphosphatase: dut (HEP86_30050).
4. dUMP => dTMP. dUMP + 5,10-Methylenetetrahydrofolate <=> Dihydrofolate + dTMP (R02101, EC 2.1.1.45). Catalysed by thymidylate synthase: HEP86_04860. Alternatively: 5,10-Methylenetetrahydrofolate + dUMP + NADPH + H+ <=> Tetrahydrofolate + dTMP + NADP+ (R06613, EC 2.1.1.148). Catalysed by thymidylate synthase (FAD): HEP86_29440.
5. dTMP => dTDP. Reaction R02094.
6. dTDP <=> dTTP. ATP + dTDP <=> ADP + dTTP (R02093, EC 2.7.4.6). Catalysed by nucleoside-diphosphate kinase: HEP86_03470, HEP86_04855, ndk.

[Further reactions]
  Adenine <=> AMP. AMP + Diphosphate <=> Adenine + 5-Phospho-alpha-D-ribose 1-diphosphate (R00190, EC 2.4.2.7). Catalysed by adenine phosphoribosyltransferase: HEP86_08400.
  Adenine => Hypoxanthine. Adenine + H2O <=> Hypoxanthine + Ammonia (R01244, EC 3.5.4.2). Catalysed by adenine deaminase: HEP86_13705.
  Hypoxanthine => IMP. IMP + Diphosphate <=> Hypoxanthine + 5-Phospho-alpha-D-ribose 1-diphosphate (R01132, EC 2.4.2.8). Catalysed by hypoxanthine phosphoribosyltransferase: hpt (HEP86_23145).
  GMP => IMP. IMP + Ammonia + NADP+ <=> GMP + NADPH + H+ (R01134, EC 1.7.1.7). Catalysed by GMP reductase: HEP86_08155.
  dGTP => Deoxyguanosine. dGTP + H2O <=> Deoxyguanosine + Triphosphate (R01856, EC 3.1.5.1). Catalysed by dGTPase: HEP86_13695, dgt (HEP86_28065).
  dGMP => Deoxyguanosine. dGMP + H2O <=> Deoxyguanosine + Orthophosphate (R01968, EC 3.1.3.5). Catalysed by 5'-nucleotidase: HEP86_08710, HEP86_23880; 5'-nucleotidase: HEP86_15600.
  Deoxyguanosine <=> Guanine. Deoxyguanosine + Orthophosphate <=> Guanine + 2-Deoxy-D-ribose 1-phosphate (R01969, EC 2.4.2.1). Catalysed by purine-nucleoside phosphorylase: HEP86_25595.
  Guanine => GMP. GMP + Diphosphate <=> Guanine + 5-Phospho-alpha-D-ribose 1-diphosphate (R01229, EC 2.4.2.8). Catalysed by hypoxanthine phosphoribosyltransferase: hpt.
  dGMP <=> dGDP. ATP + dGMP <=> ADP + dGDP (R02090, EC 2.7.4.8). Catalysed by guanylate kinase: gmk.
  Cytosine => Uracil. Cytosine + H2O <=> Uracil + Ammonia (R00974, EC 3.5.4.1). Catalysed by cytosine/creatinine deaminase: HEP86_18370; cytosine/creatinine deaminase: HEP86_18745.
  Uracil => UMP. UMP + Diphosphate <=> Uracil + 5-Phospho-alpha-D-ribose 1-diphosphate (R00966, EC 2.4.2.9). Catalysed by uracil phosphoribosyltransferase: upp (HEP86_21800); pyrimidine operon attenuation protein / uracil phosphoribosyltransferase: pyrR (HEP86_08270).
  UMP => Uridine. UMP + H2O <=> Uridine + Orthophosphate (R00963, EC 3.1.3.5). Catalysed by 5'-nucleotidase: HEP86_08710, HEP86_23880; 5'-nucleotidase: HEP86_15600.
  Uridine => UMP. ATP + Uridine <=> ADP + UMP (R00964, EC 2.7.1.48). Catalysed by uridine kinase: HEP86_25560.
  Uridine => UMP. GTP + Uridine <=> GDP + UMP (R00968, EC 2.7.1.48). Catalysed by uridine kinase: HEP86_25560.
  Uridine => Uracil. Uridine + H2O <=> Uracil + D-Ribose (R01080, EC 3.2.2.3). Catalysed by inosine/uridine nucleosidase: HEP86_35705, HEP86_38755.
  CMP => Cytidine. CMP + H2O <=> Cytidine + Orthophosphate (R00511, EC 3.1.3.5). Catalysed by 5'-nucleotidase: HEP86_08710, HEP86_23880; 5'-nucleotidase: HEP86_15600.
  Cytidine => CMP. ATP + Cytidine <=> ADP + CMP (R00513, EC 2.7.1.48). Catalysed by uridine kinase: HEP86_25560.
  CMP <=> CDP. ATP + CMP <=> ADP + CDP (R00512, EC 2.7.4.25). Catalysed by CMP/dCMP kinase: HEP86_09960.
  Cytidine => CMP. GTP + Cytidine <=> GDP + CMP (R00517, EC 2.7.1.48). Catalysed by uridine kinase: HEP86_25560.
  Cytidine => Uridine. Cytidine + H2O <=> Uridine + Ammonia (R01878, EC 3.5.4.5). Catalysed by cytidine deaminase: HEP86_25450.
  dUMP => Deoxyuridine. dUMP + H2O <=> Deoxyuridine + Orthophosphate (R02102, EC 3.1.3.5). Catalysed by 5'-nucleotidase: HEP86_08710, HEP86_23880; 5'-nucleotidase: HEP86_15600.
  Deoxyuridine => dUMP. ATP + Deoxyuridine <=> ADP + dUMP (R02099, EC 2.7.1.21). Catalysed by thymidine kinase: HEP86_29970.
  dCMP => Deoxycytidine. dCMP + H2O <=> Deoxycytidine + Orthophosphate (R01664, EC 3.1.3.5). Catalysed by 5'-nucleotidase: HEP86_08710, HEP86_23880; 5'-nucleotidase: HEP86_15600.
  dCMP <=> dCDP. ATP + dCMP <=> ADP + dCDP (R01665, EC 2.7.4.25). Catalysed by CMP/dCMP kinase: HEP86_09960.
  Deoxycytidine => Deoxyuridine. Deoxycytidine + H2O <=> Deoxyuridine + Ammonia (R02485, EC 3.5.4.5). Catalysed by cytidine deaminase: HEP86_25450.
  dCTP => dUTP. dCTP + H2O <=> dUTP + Ammonia (R02325, EC 3.5.4.13). Catalysed by dCTP deaminase: HEP86_19745.
  dTMP => Thymidine. dTMP + H2O <=> Thymidine + Orthophosphate (R01569, EC 3.1.3.5). Catalysed by 5'-nucleotidase: HEP86_08710, HEP86_23880; 5'-nucleotidase: HEP86_15600.
  Thymidine => dTMP. ATP + Thymidine <=> ADP + dTMP (R01567, EC 2.7.1.21). Catalysed by thymidine kinase: HEP86_29970.
  Thymidine <=> Thymine. Thymidine + Orthophosphate <=> Thymine + 2-Deoxy-D-ribose 1-phosphate (R01570, EC 2.4.2.4). Catalysed by thymidine phosphorylase: HEP86_25495.
  dTTP => dTMP. dTTP + H2O <=> dTMP + Diphosphate (R11323, EC 3.6.1.-). Catalysed by nucleoside triphosphate pyrophosphatase: HEP86_25645.
  Inosine => Hypoxanthine. Inosine + H2O <=> Hypoxanthine + D-Ribose (R01770, EC 3.2.2.2). Catalysed by inosine/uridine nucleosidase: HEP86_35705, HEP86_38755.
  Adenosine <=> AMP. ATP + Adenosine <=> ADP + AMP (R00185, EC 2.7.1.20). Catalysed by adenosine kinase: HEP86_11970.
  Adenosine <=> Adenine. Adenosine + Orthophosphate <=> Adenine + alpha-D-Ribose 1-phosphate (R01561, EC 2.4.2.1). Catalysed by purine-nucleoside phosphorylase: HEP86_25595; purine-nucleoside/S-methyl-5'-thioadenosine phosphorylase / adenosine deaminase: pgeF.
  Xanthine => Xanthosine 5'-phosphate. Xanthosine 5'-phosphate + Diphosphate <=> Xanthine + 5-Phospho-alpha-D-ribose 1-diphosphate (R02142, EC 2.4.2.8). Catalysed by hypoxanthine phosphoribosyltransferase: hpt.
  Xanthosine 5'-phosphate => Xanthosine. Xanthosine 5'-phosphate + H2O <=> Xanthosine + Orthophosphate (R02719, EC 3.1.3.5). Catalysed by 5'-nucleotidase: HEP86_08710, HEP86_23880; 5'-nucleotidase: HEP86_15600.
  Xanthosine <=> Xanthine. Xanthosine + Orthophosphate <=> Xanthine + alpha-D-Ribose 1-phosphate (R02297, EC 2.4.2.1). Catalysed by purine-nucleoside phosphorylase: HEP86_25595.
  UTP => UMP. UTP + H2O <=> UMP + Diphosphate (R00662, EC 3.6.1.-). Catalysed by nucleoside triphosphate pyrophosphatase: HEP86_25645.
  CTP => CMP. CTP + H2O <=> CMP + Diphosphate (R00515, EC 3.6.1.-). Catalysed by nucleoside triphosphate pyrophosphatase: HEP86_25645.
  XTP => Xanthosine 5'-phosphate. XTP + H2O <=> Xanthosine 5'-phosphate + Diphosphate (R02720, EC 3.6.1.66). Catalysed by XTP/dITP diphosphohydrolase: rdgB (HEP86_15780).
  dIDP <=> dITP. ATP + dIDP <=> ADP + dITP (R03530, EC 2.7.4.6). Catalysed by nucleoside-diphosphate kinase: HEP86_03470, HEP86_04855, ndk.
  dITP => 2'-Deoxyinosine 5'-phosphate. dITP + H2O <=> 2'-Deoxyinosine 5'-phosphate + Diphosphate (R03531, EC 3.6.1.66). Catalysed by XTP/dITP diphosphohydrolase: rdgB.
  2'-Deoxyinosine 5'-phosphate => Deoxyinosine. 2'-Deoxyinosine 5'-phosphate + H2O <=> Deoxyinosine + Orthophosphate (R12958, EC 3.1.3.5). Catalysed by 5'-nucleotidase: HEP86_08710, HEP86_23880; 5'-nucleotidase: HEP86_15600.
  Deoxyinosine <=> Hypoxanthine. Deoxyinosine + Orthophosphate <=> Hypoxanthine + 2-Deoxy-D-ribose 1-phosphate (R02748, EC 2.4.2.1). Catalysed by purine-nucleoside phosphorylase: HEP86_25595.
  IDP <=> ITP. ATP + IDP <=> ADP + ITP (R00722, EC 2.7.4.6). Catalysed by nucleoside-diphosphate kinase: HEP86_03470, HEP86_04855, ndk.
  dAMP <=> dADP. ATP + dAMP <=> ADP + dADP (R01547, EC 2.7.4.3). Catalysed by adenylate kinase: HEP86_18140.
  dAMP => Deoxyadenosine. dAMP + H2O <=> Deoxyadenosine + Orthophosphate (R02088, EC 3.1.3.5). Catalysed by 5'-nucleotidase: HEP86_08710, HEP86_23880; 5'-nucleotidase: HEP86_15600.
  Deoxyadenosine => Deoxyinosine. Deoxyadenosine + H2O <=> Deoxyinosine + Ammonia (R02556, EC 3.5.4.4). Catalysed by adenosine deaminase: HEP86_18335, HEP86_25520.
  Deoxyadenosine <=> Adenine. Deoxyadenosine + Orthophosphate <=> Adenine + 2-Deoxy-D-ribose 1-phosphate (R02557, EC 2.4.2.1). Catalysed by purine-nucleoside phosphorylase: HEP86_25595.

This pathway is Nucleotide metabolism - Streptomyces sp. RPA4-5.
KEGG pathway srpa01232
Class: Pathway map

[Modules complete in this genome]
  Adenine ribonucleotide biosynthesis, IMP => ADP,ATP (M00049)
  Guanine ribonucleotide biosynthesis, IMP => GDP,GTP (M00050)
  Pyrimidine ribonucleotide biosynthesis, UMP => UDP/UTP,CDP/CTP (M00052)
  Deoxyribonucleotide biosynthesis, ADP/GDP/CDP/UDP => dATP/dGTP/dCTP/dUTP (M00053)
  Guanine ribonucleotide degradation, GMP => Urate (M00959)
  Adenine ribonucleotide degradation, AMP => Urate (M00958)
